Organism: Saccharomyces cerevisiae S288C
Source: YMDB

Reactions of these enzymes among the pathway's metabolites:
1. PA(10:0/15:0) + Hydrogen Ion + Cytidine triphosphate => Pyrophosphate + CDP-DG(10:0/15:0); enzyme: Phosphatidate cytidylyltransferase (CDS1), Phosphatidate cytidylyltransferase, mitochondrial (TAM41)
2. CDP-DG(10:0/15:0) + Glycerol 3-phosphate => PGP(16:0/16:0) + Hydrogen Ion + Cytidine monophosphate; enzyme: CDP-diacylglycerol--glycerol-3-phosphate 3-phosphatidyltransferase (PGS1)
3. PGP(16:0/16:0) + water => phosphate + PG(16:0/16:0); enzyme: Phosphatidylglycerophosphatase GEP4, mitochondrial (GEP4)
4. PG(16:0/16:0) + CDP-DG(15:0/28:1(11Z)) => Cytidine monophosphate + Hydrogen Ion + CL(10:0/15:0/15:0/28:1(11Z)); enzyme: Cardiolipin synthase (CRD1)
5. CL(10:0/15:0/15:0/28:1(11Z)) => 1-MLCL(0:0/10:0/15:0/15:0); enzyme: Cld1p (N1P9W4)
6. 2-MLCL(10:0/15:0/15:0/0:0) => CL(10:0/15:0/15:0/28:1(11Z)); enzyme: Taz1p (N1NWI7)

Proteins:
Probable 1-acyl-sn-glycerol-3-phosphate acyltransferase (SLC1, YDL052C, P33333); Glycerol-3-phosphate O-acyltransferase 1 (GPT1, YBL011W, P32784); Glycerol-3-phosphate O-acyltransferase 2 (GPT2, YKR067W, P36148); Lysophospholipid acyltransferase (ALE1, YOR175C, Q08548); CDP-diacylglycerol--glycerol-3-phosphate 3-phosphatidyltransferase (PGS1, YCL004W, P25578); Phosphatidate cytidylyltransferase (CDS1, YBR029C, P38221); Cardiolipin synthase (CRD1, YDL142C, Q07560); Lipase 5 (TGL5, YOR081C, Q12043); Lipase 4 (TGL4, YKR089C, P36165); Phosphatidylglycerophosphatase GEP4, mitochondrial (GEP4, YHR100C, P38812); Taz1p (N1NWI7); Cld1p (N1P9W4); Mitochondrial distribution and morphology protein 35 (MDM35, YKL053C-A, O60200); Mitochondrial distribution and morphology protein 10 (MDM10, YAL010C, P18409); Maintenance of mitochondrial morphology protein 1 (MMM1, YLL006W, P41800); Mitochondrial distribution and morphology protein 34 (MDM34, YGL219C, P53083); Phosphatidate cytidylyltransferase, mitochondrial (TAM41, YGR046W, P53230); Protein UPS1, mitochondrial (UPS1, YLR193C, Q05776); Lysophosphatidic acid:oleoyl-CoA acyltransferase 1 (LOA1, YPR139C, Q06508); Mitochondrial distribution and morphology protein 12 (MDM12, YOL009C, Q92328)

Metabolites:
Coenzyme A; Glycerol 3-phosphate; Pyrophosphate; LPA(16:0/0:0); Cytidine triphosphate; Palmityl-CoA; Dihydroxyacetone phosphate; Cytidine monophosphate; NADPH; NADP; hexadec-2-enoyl-CoA; palmitoyl-CoA; hydron; water; phosphate; PA(16:0/16:1(9Z)); CL(10:0/15:0/15:0/28:1(11Z)); 1-MLCL(0:0/10:0/15:0/15:0); 2-MLCL(10:0/15:0/15:0/0:0); CDP-DG(10:0/15:0); CDP-DG(15:0/28:1(11Z)); PA(10:0/15:0); PGP(16:0/16:0); PG(16:0/16:0); Glycerone phosphate

Pathway: Cardiolipin Biosynthesis CL(10:0/15:0/15:0/28:1(11Z)) (PW004767)